AGORA2 Lachnoclostridium nov ERR1022276: Glycolysis/gluconeogenesis
Organism: Lachnoclostridium nov ERR1022276
29 reactions and 44 genes.
Reactions are grouped by the subsystem they have in other AGORA2 strains.

- H2O + Salicin 6-phosphate → 2-(Hydroxymethyl)phenol + D-Glucose 6-phosphate in the cytoplasm. 6-phospho-beta-glucosidase (EC 3.2.1.86), encoded by ERR1022276.contigs.RAST.CDS.227.
- D-Glucose 6-phosphate ⇌ beta-D-glucose 6-phosphate in the cytoplasm. alpha-D-Glucose 6-phosphate ketol-isomerase (EC 5.3.1.9), encoded by ERR1022276.contigs.RAST.CDS.2199.
- beta-D-glucose 6-phosphate ⇌ D-Fructose 6-phosphate in the cytoplasm. beta-D-Glucose 6-phosphate ketol-isomerase (EC 5.3.1.9), encoded by ERR1022276.contigs.RAST.CDS.2199.
- ATP + D-Fructose 6-phosphate → ADP + D-Fructose 1,6-bisphosphate + H+ in the cytoplasm. Phosphofructokinase (EC 2.7.1.11), encoded by ERR1022276.contigs.RAST.CDS.989.
- D-Fructose 1,6-bisphosphate ⇌ Dihydroxyacetone phosphate + Glyceraldehyde 3-phosphate in the cytoplasm. Fructose-Bisphosphate Aldolase (EC 4.1.2.13), encoded by ERR1022276.contigs.RAST.CDS.1331 or ERR1022276.contigs.RAST.CDS.634 or ERR1022276.contigs.RAST.CDS.1780 or ERR1022276.contigs.RAST.CDS.965 or ERR1022276.contigs.RAST.CDS.111 or ERR1022276.contigs.RAST.CDS.394 or ERR1022276.contigs.RAST.CDS.107 or ERR1022276.contigs.RAST.CDS.1350.
- Dihydroxyacetone phosphate ⇌ Glyceraldehyde 3-phosphate in the cytoplasm. Triose-Phosphate Isomerase (EC 5.3.1.1), encoded by ERR1022276.contigs.RAST.CDS.2635.
- Glyceraldehyde 3-phosphate + NAD+ + phosphate ⇌ 3-Phospho-D-glyceroyl phosphate + H+ + NADH in the cytoplasm. Glyceraldehyde-3-Phosphate Dehydrogenase (EC 1.2.1.12, 1.2.1.59), encoded by ERR1022276.contigs.RAST.CDS.2637 or ERR1022276.contigs.RAST.CDS.556.
- 3-Phospho-D-glycerate + ATP ⇌ 3-Phospho-D-glyceroyl phosphate + ADP in the cytoplasm. Phosphoglycerate Kinase (EC 2.7.2.3), encoded by ERR1022276.contigs.RAST.CDS.2636.
- D-Glucose 6-phosphate ⇌ D-Fructose 6-phosphate in the cytoplasm. Glucose-6-Phosphate Isomerase (EC 5.3.1.9), encoded by ERR1022276.contigs.RAST.CDS.2199.
- H2O + Salicin 6-phosphate → 2-(Hydroxymethyl)phenol + beta-D-glucose 6-phosphate in the cytoplasm. Salicin 6 phosphate glucohydrolase (EC 3.2.1.86), encoded by ERR1022276.contigs.RAST.CDS.227.
- Arbutin 6-phosphate + H2O → D-Glucose 6-phosphate + Hydroquinone in the cytoplasm. Arbutin 6-phosphate glucohydrolase (EC 3.2.1.86), encoded by ERR1022276.contigs.RAST.CDS.227.
- Arbutin 6-phosphate + H2O → beta-D-glucose 6-phosphate + Hydroquinone in the cytoplasm. Arbutin 6-phosphate glucohydrolase (EC 3.2.1.86), encoded by ERR1022276.contigs.RAST.CDS.227.
- Ethanol + NAD+ ⇌ Acetaldehyde + H+ + NADH in the cytoplasm. alcohol dehydrogenase (ethanol) (EC 1.1.1.1, 1.1.1.71), encoded by ERR1022276.contigs.RAST.CDS.2798 or ERR1022276.contigs.RAST.CDS.2104 or ERR1022276.contigs.RAST.CDS.474 or ERR1022276.contigs.RAST.CDS.2373 or ERR1022276.contigs.RAST.CDS.2368 or ERR1022276.contigs.RAST.CDS.626 or ERR1022276.contigs.RAST.CDS.1102 or ERR1022276.contigs.RAST.CDS.1920 or ERR1022276.contigs.RAST.CDS.1326 or ERR1022276.contigs.RAST.CDS.1325 or ERR1022276.contigs.RAST.CDS.1466 or ERR1022276.contigs.RAST.CDS.636 or ERR1022276.contigs.RAST.CDS.473.
- Acetaldehyde + H2O + NAD+ → Acetate + 2 H+ + NADH in the cytoplasm. Aldehyde Dehydrogenase (Acetaldehyde, NAD) (EC 1.2.1.3, 1.2.1.5), encoded by ERR1022276.contigs.RAST.CDS.534.
- 6-Phospho-beta-D-glucosyl-(1,4)-D-glucose + H2O → D-Glucose 6-phosphate + D-glucose in the cytoplasm. 6-phospho-beta-glucosidase (EC 3.2.1.86), encoded by ERR1022276.contigs.RAST.CDS.227.
- beta D-glucose ⇌ D-glucose in the cytoplasm. aldose 1-epimerase (glucose), reversible (EC 5.1.3.3), encoded by ERR1022276.contigs.RAST.CDS.2769.
- ATP + D-glucose → ADP + D-Glucose 6-phosphate + H+ in the cytoplasm. Hexokinase (D-Glucose:ATP) (EC 2.7.1.1, 2.7.1.2), encoded by ERR1022276.contigs.RAST.CDS.607.
- D-Glycerate 2-phosphate ⇌ H2O + Phosphoenolpyruvate in the cytoplasm. Enolase (EC 4.2.1.11), encoded by ERR1022276.contigs.RAST.CDS.2446 or ERR1022276.contigs.RAST.CDS.1005.
- ADP + H+ + Phosphoenolpyruvate → ATP + Pyruvate in the cytoplasm. Pyruvate Kinase (EC 2.7.1.40), encoded by ERR1022276.contigs.RAST.CDS.2629 or ERR1022276.contigs.RAST.CDS.2027.
- L-lactate + NAD+ ⇌ H+ + NADH + Pyruvate in the cytoplasm. L-Lactate Dehydrogenase (EC 1.1.1.27), encoded by ERR1022276.contigs.RAST.CDS.803.
- ATP + phosphate + Pyruvate → AMP + H+ + Phosphoenolpyruvate + Diphosphate in the cytoplasm. Pyruvate,phosphate dikinase. (EC 2.7.9.1), encoded by ERR1022276.contigs.RAST.CDS.1280.
- ATP + D-Fructose 1-phosphate → ADP + D-Fructose 1,6-bisphosphate + H+ in the cytoplasm. fructose-1-phosphate kinase (EC 2.7.1.56), encoded by ERR1022276.contigs.RAST.CDS.1636 and unknown gene.
- ATP + D-Glucose 1-phosphate + H+ → ADP alpha-D-glucoside(2-) + Diphosphate in the cytoplasm. glucose-1-phosphate adenylyltransferase (EC 2.7.7.27), encoded by ERR1022276.contigs.RAST.CDS.815 and ERR1022276.contigs.RAST.CDS.814.
- ATP + beta D-glucose → ADP + beta-D-glucose 6-phosphate + H+ in the cytoplasm. ATPD-glucose 6-phosphotransferase (EC 2.7.1.1), encoded by ERR1022276.contigs.RAST.CDS.607.
- S-Acetyldihydrolipoamide + CoA ⇌ Acetyl-CoA + dihydrolipoamide in the cytoplasm. pyruvate dehydrogenase (dihydrolipoamide) reversible (EC 2.3.1.12), encoded by ERR1022276.contigs.RAST.CDS.987.
- dihydrolipoamide + NAD+ → H+ + lipoamide + NADH in the cytoplasm. pyruvate dehydrogenase (dihydrolipoamide dehydrogenase) (EC 1.8.1.4), encoded by ERR1022276.contigs.RAST.CDS.988 or ERR1022276.contigs.RAST.CDS.1035.
- ATP + D-Tagatose 6-phosphate → ADP + H+ + D-Tagatose 1,6-biphosphate in the cytoplasm. Phosphofructokinase (EC 2.7.1.11), encoded by (unknown gene and ERR1022276.contigs.RAST.CDS.1636) or ERR1022276.contigs.RAST.CDS.989.
- D-Glycerate 2-phosphate ⇌ 3-Phospho-D-glycerate in the cytoplasm. Phosphoglycerate Mutase (EC 5.4.2.1, 5.4.2.11, 5.4.2.12), encoded by ERR1022276.contigs.RAST.CDS.2634.
- D-Glyceraldehyde + H2O + NAD+ ⇌ D-glycerate + 2 H+ + NADH in the cytoplasm. D-Glyceraldehyde:NAD+ Oxidoreductase Ec:1.2.1.3, encoded by ERR1022276.contigs.RAST.CDS.534.